Glycolysis / Gluconeogenesis in an organism that the file does not name
Subsystem of halo_keggmodel_10 (Halo-GEM), a genome-scale metabolic model of an organism that the file does not name. It holds 31 reactions and 53 genes.

1. ATP:oxaloacetate carboxy-lyase (transphosphorylating;phosphoenolpyruvate-forming) (R00341), EC 4.1.1.49
   ATP + Oxaloacetate <-> ADP + CO2 + Phosphoenolpyruvate  (system)
   Genes: g0618
   Note: Included by getKEGGModelFromOrganism (using HMMs)

2. ATP:pyruvate 2-O-phosphotransferase (R00200), EC 2.7.1.40
   ATP + Pyruvate <-> ADP + Phosphoenolpyruvate  (system)
   Genes: g1087 or g3400
   Note: Included by getKEGGModelFromOrganism (using HMMs)

3. 2-phospho-D-glycerate hydro-lyase (phosphoenolpyruvate-forming) (R00658), EC 4.2.1.11
   2-Phospho-D-glycerate <-> H2O + Phosphoenolpyruvate  (system)
   Genes: g2690
   Note: Included by getKEGGModelFromOrganism (using HMMs)

4. ethanol:NAD+ oxidoreductase (R00754), EC 1.1.1.1, 1.1.1.71
   NAD+ + Ethanol <-> NADH + H+ + Acetaldehyde  (system)
   Genes: g0971 or g1067 or g0803 or g0176 or g0814 or g0863 or g1556
   Note: Included by getKEGGModelFromOrganism (using HMMs)

5. Acetaldehyde:NAD+ oxidoreductase (R00710), EC 1.2.1.3, 1.2.1.5
   H2O + NAD+ + Acetaldehyde <-> NADH + Acetate + H+  (system)
   Genes: g1006
   Note: Included by getKEGGModelFromOrganism (using HMMs)

6. acetate:CoA ligase (ADP-forming) (R00229), EC 6.2.1.13
   ATP + CoA + Acetate <-> ADP + Orthophosphate + Acetyl-CoA  (system)
   Genes: g3843
   Note: Included by getKEGGModelFromOrganism (using HMMs)

7. Acetate:CoA ligase (AMP-forming) (R00235), EC 6.2.1.1
   ATP + CoA + Acetate <-> Diphosphate + AMP + Acetyl-CoA  (system)
   Genes: g1128 or g3282
   Note: Included by getKEGGModelFromOrganism (using HMMs)

8. pyruvate:ferredoxin 2-oxidoreductase (CoA-acetylating) (R01196), EC 1.2.7.1, 1.2.7.11
   CO2 + Acetyl-CoA + 2 H+ + 2 Reduced ferredoxin <-> CoA + Pyruvate + 2 Oxidized ferredoxin  (system)
   Genes: g0050 or g1653
   Note: Included by getKEGGModelFromOrganism (using HMMs)

9. pyruvate:thiamin diphosphate acetaldehydetransferase (decarboxylating) (R00014), EC 1.2.4.1, 2.2.1.6, 4.1.1.1
   Pyruvate + Thiamin diphosphate -> CO2 + 2-(alpha-Hydroxyethyl)thiamine diphosphate  (system)
   Genes: g1284 or g1140 or g1139 or g3364 or g1138 or g3362 or g3366 or g3363 or g1142 or g1141 or g1283
   Note: Included by getKEGGModelFromOrganism (using HMMs)

10. 2-(alpha-Hydroxyethyl)thiamine diphosphate:lipoamide (R03270), EC 1.2.4.1
   2-(alpha-Hydroxyethyl)thiamine diphosphate + Enzyme N6-(lipoyl)lysine <-> Thiamin diphosphate + [Dihydrolipoyllysine-residue acetyltransferase] S-acetyldihydrolipoyllysine  (system)
   Genes: g1140 or g1139 or g3364 or g1138 or g3362 or g3366 or g3363 or g1142 or g1141
   Note: Included by getKEGGModelFromOrganism (using HMMs)

11. acetyl-CoA:enzyme N6-(dihydrolipoyl)lysine S-acetyltransferase (R02569), EC 2.3.1.12
   Acetyl-CoA + Enzyme N6-(dihydrolipoyl)lysine <-> CoA + [Dihydrolipoyllysine-residue acetyltransferase] S-acetyldihydrolipoyllysine  (system)
   Genes: g3360 or g1137
   Note: Included by getKEGGModelFromOrganism (using HMMs)

12. Acetaldehyde:NADP+ oxidoreductase (R00711), EC 1.2.1.4, 1.2.1.5, 1.2.1.-
   H2O + NADP+ + Acetaldehyde <-> NADPH + Acetate + H+  (system)
   Genes: g1068 or g1006
   Note: Included by getKEGGModelFromOrganism (using HMMs)

13. ethanol:cytochrome c oxidoreductase (R05198), EC 1.1.2.8
   2 Ferricytochrome c + Ethanol <-> 2 H+ + Acetaldehyde + 2 Ferrocytochrome c  (system)
   Genes: g1550
   Note: Included by getKEGGModelFromOrganism (using HMMs)

14. alpha-D-Glucose 1-phosphate 1,6-phosphomutase (R00959), EC 5.4.2.2, 5.4.2.5
   D-Glucose 1-phosphate <-> alpha-D-Glucose 6-phosphate  (system)
   Genes: g0542 or g2440
   Note: Included by getKEGGModelFromOrganism (using HMMs)

15. ATP:alpha-D-glucose 6-phosphotransferase (R01786), EC 2.7.1.1, 2.7.1.2
   ATP + alpha-D-Glucose <-> ADP + alpha-D-Glucose 6-phosphate  (system)
   Genes: g3433
   Note: Included by getKEGGModelFromOrganism (using HMMs)

16. alpha-D-Glucose 6-phosphate ketol-isomerase (R02739), EC 5.1.3.15, 5.3.1.9
   alpha-D-Glucose 6-phosphate <-> beta-D-Glucose 6-phosphate  (system)
   Genes: g3058 or g3393 or g0457
   Note: Included by getKEGGModelFromOrganism (using HMMs)

17. ATP:beta-D-glucose 6-phosphotransferase (R01600), EC 2.7.1.1, 2.7.1.2
   ATP + beta-D-Glucose <-> ADP + beta-D-Glucose 6-phosphate  (system)
   Genes: g3433
   Note: Included by getKEGGModelFromOrganism (using HMMs)

18. beta-D-Glucose 6-phosphate ketol-isomerase (R03321), EC 5.3.1.9
   beta-D-Glucose 6-phosphate <-> beta-D-Fructose 6-phosphate  (system)
   Genes: g3393 or g0457
   Note: Included by getKEGGModelFromOrganism (using HMMs)

19. diphosphate:beta-D-fructose-6-phosphate 1-phosphotransferase (R02073), EC 2.7.1.90
   Diphosphate + beta-D-Fructose 6-phosphate <-> Orthophosphate + beta-D-Fructose 1,6-bisphosphate  (system)
   Genes: g0074
   Note: Included by getKEGGModelFromOrganism (using HMMs)

20. beta-D-fructose-1,6-bisphosphate D-glyceraldehyde-3-phosphate-lyase (glycerone-phosphate-forming) (R01070), EC 4.1.2.13
   beta-D-Fructose 1,6-bisphosphate <-> Glycerone phosphate + D-Glyceraldehyde 3-phosphate  (system)
   Genes: g1977
   Note: Included by getKEGGModelFromOrganism (using HMMs)

21. D-glyceraldehyde-3-phosphate aldose-ketose-isomerase (R01015), EC 5.3.1.1
   D-Glyceraldehyde 3-phosphate <-> Glycerone phosphate  (system)
   Genes: g2289
   Note: Included by getKEGGModelFromOrganism (using HMMs)

22. D-glyceraldehyde-3-phosphate:NAD+ oxidoreductase (phosphorylating) (R01061), EC 1.2.1.12, 1.2.1.59
   NAD+ + Orthophosphate + D-Glyceraldehyde 3-phosphate <-> NADH + H+ + 3-Phospho-D-glyceroyl phosphate  (system)
   Genes: g3401 or g3270 or g3579
   Note: Included by getKEGGModelFromOrganism (using HMMs)

23. ATP:3-phospho-D-glycerate 1-phosphotransferase (R01512), EC 2.7.2.3
   ATP + 3-Phospho-D-glycerate <-> ADP + 3-Phospho-D-glyceroyl phosphate  (system)
   Genes: g1978
   Note: Included by getKEGGModelFromOrganism (using HMMs)

24. ATP:D-fructose-6-phosphate 1-phosphotransferase (R04779), EC 2.7.1.11
   ATP + beta-D-Fructose 6-phosphate <-> ADP + beta-D-Fructose 1,6-bisphosphate  (system)
   Genes: g0074
   Note: Included by getKEGGModelFromOrganism (using HMMs)

25. alpha-D-Glucose 6-phosphate ketol-isomerase (R02740), EC 5.3.1.9
   alpha-D-Glucose 6-phosphate <-> beta-D-Fructose 6-phosphate  (system)
   Genes: g3393 or g0457
   Note: Included by getKEGGModelFromOrganism (using HMMs)

26. D-phosphoglycerate 2,3-phosphomutase (R01518), EC 5.4.2.11, 5.4.2.12
   2-Phospho-D-glycerate <-> 3-Phospho-D-glycerate  (system)
   Genes: g3441 or g1750 or g1959
   Note: Included by getKEGGModelFromOrganism (using HMMs)

27. D-glucose 1-epimerase (R01602), EC 5.1.3.3
   alpha-D-Glucose <-> beta-D-Glucose  (system)
   Genes: g0127
   Note: Included by getKEGGModelFromOrganism (using HMMs)

28. protein-N(pi)-phosphohistidine:D-glucose 6-phosphotransferase (R02738), EC 2.7.1.199
   D-Glucose + Protein N(pi)-phospho-L-histidine -> Protein histidine + alpha-D-Glucose 6-phosphate  (system)
   Genes: g3044 or g3045
   Note: Included by getKEGGModelFromOrganism (using HMMs)

29. protein-N(pi)-phosphohistidine:salicin 6-phosphotransferase (R04394), EC 2.7.1.-
   Salicin + Protein N(pi)-phospho-L-histidine -> Protein histidine + Salicin 6-phosphate  (system)
   Genes: g3044
   Note: Included by getKEGGModelFromOrganism (using HMMs)

30. protein-N(pi)-phosphohistidine:arbutin 6-phosphotransferase (R05132), EC 2.7.1.-
   Protein N(pi)-phospho-L-histidine + Arbutin -> Protein histidine + Arbutin 6-phosphate  (system)
   Genes: g3044
   Note: Included by getKEGGModelFromOrganism (using HMMs)

31. enzyme N6-(dihydrolipoyl)lysine:NAD+ oxidoreductase (R07618), EC 1.8.1.4
   NAD+ + Enzyme N6-(dihydrolipoyl)lysine <-> NADH + H+ + Enzyme N6-(lipoyl)lysine  (system)
   Genes: g3033 or g2494
   Note: Included by getKEGGModelFromOrganism (using HMMs)